Integrated stress response (ISR) signaling pathway - Methylobacterium sp. NMS14P
KEGG pathway mens04156
Organism: Methylobacterium sp. NMS14P (Prokaryotes > Bacteria > Alphaproteobacteria > Methylobacterium)
Genes are placed on KEGG's reference pathway by orthology. The organism may not use every step.
Only part of this genome's gene assignments is listed here.
Class: Cellular Processes > Cell growth and death

Genes
- dnaK (LOK46_20690): molecular chaperone DnaK [K04043]
- groL (LOK46_02905): chaperonin GroEL [K04077; EC 5.6.1.7]
- groL (LOK46_30510): chaperonin GroEL [K04077; EC 5.6.1.7]
- htpG (LOK46_28605): molecular chaperone HtpG [K04079]
